Streptococcus_thermophilus_CNRZ1066_SEED_model (yw595/SEED): Glutamine, Glutamate, Aspartate and Asparagine Biosynthesis
Organism: Streptococcus thermophilus CNRZ1066
5 reactions and 8 genes.

1. L-Asparagine amidohydrolase (rxn00342), EC 3.5.1.38
   H2O + L-Asparagine → NH3 + L-Aspartate  (cytosol)
   Genes: peg.414

2. L-Aspartate:ammonia ligase (AMP-forming) (rxn00340), EC 6.3.1.1, 6.3.5.4
   ATP + NH3 + L-Aspartate → PPi + AMP + L-Asparagine  (cytosol)
   Genes: peg.1444

3. L-Aspartate:2-oxoglutarate aminotransferase (rxn00260), EC 2.6.1.1
   2-Oxoglutarate + L-Aspartate ⇌ L-Glutamate + Oxaloacetate  (cytosol)
   Genes: (peg.1216) or (peg.1300) or (peg.1810) or (peg.912)

4. L-Glutamate:ammonia ligase (ADP-forming) (rxn00187), EC 6.3.1.2
   ATP + NH3 + L-Glutamate → ADP + Phosphate + L-Glutamine + H+  (cytosol)
   Genes: peg.696

5. L-Glutamate racemase (rxn00193), EC 5.1.1.3
   L-Glutamate ⇌ D-Glutamate  (cytosol)
   Genes: peg.721